One subsystem of Path2Models BMID000000140352, a genome-scale metabolic model of Dictyoglomus turgidum (strain Z-1310 / DSM 6724): 1 reaction and 1 gene.
The model assigns no subsystems; reactions are grouped by the KEGG pathway of their KEGG reaction, so a group may be only a fragment of its pathway. Arrows are two-way because the pipeline did not curate directions.

1. dTDPglucose 4,6-hydro-lyase, EC 4.2.1.46
   H2O + dTDP-4-dehydro-6-deoxy-alpha-D-glucose ⇌ dTDP-alpha-D-glucose  (intracellular)
   Genes: MetaCyc_GH4F_351_MONOMER

Subsystem: Biosynthesis of vancomycin group antibiotics